One subsystem of Path2Models BMID000000141816, a genome-scale metabolic model of Streptococcus suis (strain P1/7): 19 reactions and 18 genes.
The model assigns no subsystems; reactions are grouped by the KEGG pathway of their KEGG reaction, so a group may be only a fragment of its pathway. Arrows are two-way because the pipeline did not curate directions.

1. isocitrate hydro-lyase (cis-aconitate-forming), EC 4.2.1.3
   H2O + cis-aconitate(3-) <-> isocitrate(3-)  (intracellular)
   Genes: SSU1042

2. citrate hydro-lyase (cis-aconitate-forming), EC 4.2.1.3, 4.2.1.4
   H2O + cis-aconitate(3-) <-> citrate  (intracellular)
   Genes: SSU1042 or MetaCyc_GJDS_1088_MONOMER

3. acetyl-CoA:oxaloacetate C-acetyltransferase (thioester-hydrolysing), EC 2.3.3.1, 2.3.3.3, 4.1.3.7
   H2O + acetyl-CoA(4-) + oxaloacetate <-> H(+) + CoA + citrate  (intracellular)
   Genes: SSU1041 or MetaCyc_GJDS_1087_MONOMER

4. Acetyl-CoA:acetyl-CoA C-acetyltransferase, EC 2.3.1.16, 2.3.1.9
   CoA + acetoacetyl-CoA(4-) <-> 2 acetyl-CoA(4-)  (intracellular)
   Genes: SSU1452

5. (3S)-3-carboxy-3-hydroxypropanoyl-CoA glyoxylate-lyase (acetyl-CoA-forming), EC 4.1.3.24
   acetyl-CoA(4-) + glyoxylate <-> (S)-malyl-CoA  (intracellular)

6. (S)-Malate:CoA ligase (ADP-forming), EC 6.2.1.9
   CoA + ATP + (S)-malate <-> (S)-malyl-CoA + ADP + phosphate  (intracellular)

7. L-Glutamate:ammonia ligase (ADP-forming), EC 6.3.1.2
   H(+) + L-glutamine zwitterion + ADP + phosphate <-> NH4(+) + ATP + L-glutamate  (intracellular)
   Genes: SSU0157 or MetaCyc_GJDS_189_MONOMER

8. glycine synthase, EC 1.4.4.2, 1.8.1.4, 2.1.2.10
   glycine + (6S)-5,6,7,8-tetrahydrofolate + NAD(+) <-> NADH(2-) + CO(2) + NH4(+) + (6R)-5,10-methylenetetrahydrofolate  (intracellular)
   Genes: MetaCyc_GJDS_1684_MONOMER

9. Formate:NAD+ oxidoreductase, EC 1.2.1.2
   formate + NAD(+) <-> NADH(2-) + CO(2)  (intracellular)
   Genes: MetaCyc_GJDS_674_MONOMER

10. (S)-malate:NAD+ oxidoreductase, EC 1.1.1.299, 1.1.1.37, 1.1.1.38
   H(+) + NADH(2-) + oxaloacetate <-> NAD(+) + (S)-malate  (intracellular)
   Genes: MetaCyc_GJDS_977_MONOMER

11. 5,10-Methylenetetrahydrofolate:glycine hydroxymethyltransferase, EC 2.1.2.1
   (6R)-5,10-methylenetetrahydrofolate + H2O + glycine <-> L-serine + (6S)-5,6,7,8-tetrahydrofolate  (intracellular)
   Genes: SSU0794 or MetaCyc_GJDS_773_MONOMER or MetaCyc_GJDS_846_MONOMER

12. L-Serine:glyoxylate aminotransferase, EC 2.6.1.45
   L-serine + glyoxylate <-> glycine + 3-hydroxypyruvate  (intracellular)
   Genes: SSU0794

13. D-Glycerate:NADP+ 2-oxidoreductase, EC 1.1.1.79, 1.1.1.81, 1.1.1.92
   H(+) + 3-hydroxypyruvate + NADPH <-> D-glycerate + NADP(+)  (intracellular)
   Genes: MetaCyc_GJDS_674_MONOMER

14. ATP:(R)-glycerate 3-phosphotransferase, EC 2.7.1.31
   H(+) + 3-phospho-D-glycerate + ADP <-> D-glycerate + ATP  (intracellular)
   Genes: SSU1322 or MetaCyc_GJDS_1371_MONOMER

15. 10-Formyltetrahydrofolate amidohydrolase, EC 3.5.1.10
   H2O + 10-formyltetrahydrofolate(2-) <-> H(+) + formate + (6S)-5,6,7,8-tetrahydrofolate  (intracellular)

16. 4-hydroxy-2-oxoglutarate glyoxylate-lyase (pyruvate-forming), EC 4.1.1.3, 4.1.2.14, 4.1.3.16
   pyruvate + glyoxylate <-> 4-hydroxy-2-oxoglutarate(2-)  (intracellular)
   Genes: SSU1004 or SSU1061

17. 2-Phosphoglycolate phosphohydrolase, EC 3.1.3.18
   H2O + 2-phosphonatoglycolate(3-) <-> glycolate + phosphate  (intracellular)
   Genes: SSU1323

18. hydrogen-peroxide:hydrogen-peroxide oxidoreductase, EC 1.11.1.21, 1.11.1.6
   2 H2O + dioxygen <-> 2 hydrogen peroxide  (intracellular)

19. (3R)-3-Hydroxybutanoyl-CoA hydro-lyase, EC 1.1.1.36, 4.2.1.55
   H2O + crotonoyl-CoA(4-) <-> (R)-3-hydroxybutanoyl-CoA(4-)  (intracellular)

Subsystem: Glyoxylate and dicarboxylate metabolism